Strigol biosynthesis in Arabidopsis thaliana
Subsystem of Model Exported from COBRA Toolbox (emilpaulitz/PCM), a genome-scale metabolic model of Arabidopsis thaliana. It holds 14 reactions and 4 genes.

reaction | equation | compartment | EC | gene rule | PMID
R08990 | 5-Deoxystrigol + 18.1103 prot_Q7XA78 → Strigol | chloroplast | 1.14.13.- | D27 | -
R08990_REV: (reversible) | Strigol + 17.2031 prot_Q7XA78 → 5-Deoxystrigol | chloroplast | 1.14.13.- | D27 | -
R13563_REV: (reversible) | 5-Deoxystrigol + 18.1103 prot_Q7XA78 → (11R)-Carlactonoic acid | chloroplast | - | D27 | -
R13560_REV: (reversible) | (11R)-Carlactonoic acid + 74.5908 prot_B9DFU2 → Carlactone | chloroplast | 1.14.-.- | CYP711A1 | -
R10558_REV: 9-cis-10'-apo-beta-carotenal:O2 oxidoreductase (14,15-cleaving, carlactone-forming) (reversible) | Carlactone + (2E,4E,6E)-7-Hydroxy-4-methylhepta-2,4,6-trienal + 2.99764 prot_Q8VY26 → 2 O2, oxygen + 9-cis-10'-Apo-beta-carotenal | chloroplast | 1.13.11.69 | CCD8 | -
R10557: 9-cis-beta-carotene:O2 oxidoreductase (9',10'-cleaving) | O2, oxygen + 9-cis-beta-Carotene + 3.75721 prot_Q7XJM2 → beta-Ionone + 9-cis-10'-Apo-beta-carotenal | chloroplast | 1.13.11.68 | CCD7 | -
R10557_REV: 9-cis-beta-carotene:O2 oxidoreductase (9',10'-cleaving) (reversible) | beta-Ionone + 9-cis-10'-Apo-beta-carotenal + 2.85794 prot_Q7XJM2 → O2, oxygen + 9-cis-beta-Carotene | chloroplast | 1.13.11.68 | CCD7 | -
R10558: 9-cis-10'-apo-beta-carotenal:O2 oxidoreductase (14,15-cleaving, carlactone-forming) | 2 O2, oxygen + 9-cis-10'-Apo-beta-carotenal + 1.38154 prot_Q8VY26 → Carlactone + (2E,4E,6E)-7-Hydroxy-4-methylhepta-2,4,6-trienal | chloroplast | 1.13.11.69 | CCD8 | -
R13560 | Carlactone + 77.3159 prot_B9DFU2 → (11R)-Carlactonoic acid | chloroplast | 1.14.-.- | CYP711A1 | -
R13563 | (11R)-Carlactonoic acid + 27.0913 prot_Q7XA78 → 5-Deoxystrigol | chloroplast | - | D27 | -
R10282_REV: beta-carotene 9-cis-all-trans isomerase (reversible) | 9-cis-beta-Carotene + 136.574 prot_Q7XA78 → beta-Carotene | chloroplast | 5.2.1.14 | D27 | -
R10282: beta-carotene 9-cis-all-trans isomerase | beta-Carotene + 136.574 prot_Q7XA78 → 9-cis-beta-Carotene | chloroplast | 5.2.1.14 | D27 | -
Tr_strigol: Strigol transporter | Strigol [chloroplast] → Strigol [cytosol] | several | - | - | -
Boundary reactions, chloroplast, leaves the system: (2E,4E,6E)-7-Hydroxy-4-methylhepta-2,4,6-trienal.